Folate biosynthesis in Streptococcus agalactiae serotype Ia (strain ATCC 27591 / A909 / CDC SS700)
Subsystem of Path2Models BMID000000140256, a genome-scale metabolic model of Streptococcus agalactiae serotype Ia (strain ATCC 27591 / A909 / CDC SS700). It holds 22 reactions and 13 genes.
The model assigns no subsystems; reactions are grouped by the KEGG pathway of their KEGG reaction, so a group may be only a fragment of its pathway. Arrows are two-way because the pipeline did not curate directions.

1. dihydrofolate:NAD+ oxidoreductase (MNXR14999_i), EC 1.5.1.3
   H(+) + NADH(2-) + folate ⇌ dihydrofolate(2-) + NAD(+)  (intracellular)
   Genes: SAK_1345

2. 5,6,7,8-tetrahydrofolate:NAD+ oxidoreductase (MNXR14705_i), EC 1.5.1.3
   H(+) + NADH(2-) + dihydrofolate(2-) ⇌ (6S)-5,6,7,8-tetrahydrofolate + NAD(+)  (intracellular)
   Genes: SAK_1345

3. 5,6,7,8-tetrahydrofolate:NAD+ oxidoreductase (MNXR14706_i), EC 1.5.1.3
   2 H(+) + 2 NADH(2-) + folate ⇌ (6S)-5,6,7,8-tetrahydrofolate + 2 NAD(+)  (intracellular)
   Genes: SAK_1345

4. 5,6,7,8-tetrahydrofolate:NADP+ oxidoreductase (MNXR1561_i), EC 1.5.1.3
   H(+) + dihydrofolate(2-) + NADPH ⇌ NADP(+) + (6S)-5,6,7,8-tetrahydrofolate  (intracellular)
   Genes: SAK_1345 or MetaCyc_GHD7_1346_MONOMER

5. dihydrofolate:NADP+ oxidoreductase (MNXR2269_i), EC 1.5.1.3
   H(+) + NADPH + folate ⇌ dihydrofolate(2-) + NADP(+)  (intracellular)
   Genes: SAK_1345

6. 7,8-dihydropteroate:L-glutamate ligase (ADP-forming) (MNXR32670_i), EC 6.3.2.12, 6.3.2.17
   H(+) + dihydrofolate(2-) + ADP + phosphate ⇌ ATP + L-glutamate + 7,8-dihydropteroate  (intracellular)
   Genes: SAK_1202 or MetaCyc_GHD7_1203_MONOMER

7. 2-amino-4-hydroxy-6-hydroxymethyl-7,8-dihydropteridine-diphosphate:4-aminobenzoate 2-amino-4-hydroxydihydropteridine-6-methenyltransferase (MNXR55231_i), EC 2.5.1.15
   2-Amino-4-hydroxy-6-hydroxymethyl-7,8-dihydropteridine diphosphate + 4-aminobenzoate ⇌ diphosphate(3-) + 7,8-dihydropteroate  (intracellular)
   Genes: SAK_1200 or MetaCyc_GHD7_1201_MONOMER

8. 2-amino-4-hydroxy-6-hydroxymethyl-7,8-dihydropteridine:4-aminobenzoate 2-amino-4-hydroxydihydropteridine-6-methenyltransferase (MNXR1587_i), EC 2.5.1.15
   H2O + 7,8-dihydropteroate ⇌ 4-aminobenzoate + 2-amino-6-(hydroxymethyl)-7,8-dihydropteridin-4-ol  (intracellular)
   Genes: SAK_1200

9. ATP:2-amino-4-hydroxy-6-hydroxymethyl-7,8-dihydropteridine 6'-pyrophosphotransferase (MNXR55638_i), EC 2.7.6.3
   H(+) + 2-Amino-4-hydroxy-6-hydroxymethyl-7,8-dihydropteridine diphosphate + AMP ⇌ ATP + 2-amino-6-(hydroxymethyl)-7,8-dihydropteridin-4-ol  (intracellular)
   Genes: SAK_1198 or MetaCyc_GHD7_1199_MONOMER

10. 2-amino-4-hydroxy-6-(D-erythro-1,2,3-trihydroxypropyl)-7,8-dihydropteridine glycolaldehyde-lyase (MNXR1567_i), EC 4.1.2.25
   7,8-dihydroneopterin ⇌ glycolaldehyde + 2-amino-6-(hydroxymethyl)-7,8-dihydropteridin-4-ol  (intracellular)
   Genes: SAK_1199 or MetaCyc_GHD7_1200_MONOMER

11. 4-amino-4-deoxychorismate pyruvate-lyase (MNXR467_i), EC 4.1.3.38
   H(+) + pyruvate + 4-aminobenzoate ⇌ 4-amino-4-deoxychorismate(1-)  (intracellular)
   Genes: SAK_1551

12. chorismate:L-glutamine aminotransferase (MNXR30623_i), EC 2.6.1.85
   chorismate(2-) + L-glutamine zwitterion ⇌ 4-amino-4-deoxychorismate(1-) + L-glutamate  (intracellular)
   Genes: SAK_1551 or MetaCyc_GHD7_1552_MONOMER

13. Tetrahydrofolyl-[Glu](n):L-glutamate gamma-ligase (ADP-forming) (MNXR36005_i), EC 6.3.2.17
   Tetrahydrofolyl-[Glu](n) + ATP + L-glutamate ⇌ Tetrahydrofolyl-[Glu](n) + ADP + phosphate  (intracellular)
   Genes: SAK_1202

14. Tetrahydrofolate:L-glutamate gamma-ligase (ADP-forming) (MNXR55940_i), EC 6.3.2.17
   ATP + (6S)-5,6,7,8-tetrahydrofolate + L-glutamate ⇌ a tetrahydrofolate-glutamate + ADP + phosphate  (intracellular)
   Genes: SAK_1202

15. R04638 (MNXR1717_i), EC 3.6.1.-, 3.6.1.n4
   H2O + 7,8-dihydroneopterin 3'-triphosphate(4-) ⇌ H(+) + diphosphate(3-) + 7,8-dihydroneopterin 3'-phosphate(2-)  (intracellular)

16. R04621 (MNXR1716_i), EC 3.6.1.-
   phosphate + 7,8-dihydroneopterin ⇌ 7,8-dihydroneopterin 3'-phosphate(2-) + H2O  (intracellular)

17. 5,6,7,8-tetrahydrofolate:NADP+ oxidoreductase (MNXR14707_i), EC 1.5.1.3
   2 H(+) + 2 NADPH + folate ⇌ 2 NADP(+) + (6S)-5,6,7,8-tetrahydrofolate  (intracellular)
   Genes: SAK_1345

18. 7-aminomethyl-7-carbaguanine:NADP+ oxidoreductase (MNXR8748_i), EC 1.7.1.13
   3 H(+) + 7-cyano-7-deazaguanine + 2 NADPH ⇌ 7-ammoniomethyl-7-deazaguanine + 2 NADP(+)  (intracellular)

19. 2-Amino-4-hydroxy-6-(erythro-1,2,3-trihydroxypropyl) dihydropteridine triphosphate hydrolase (MNXR59688_i), EC 3.5.4.16
   H(+) + H2O + 7,8-dihydroneopterin 3'-triphosphate(4-) ⇌ 2,5-Diamino-6-(5'-triphosphoryl-3',4'-trihydroxy-2'-oxopentyl)- amino-4-oxopyrimidine  (intracellular)
   Genes: SAK_1201

20. 2,5-Diaminopyrimidine nucleoside triphosphate mutase (MNXR59765_i), EC 3.5.4.16
   H(+) + triaminopyrimidine triphosphate ⇌ 2,5-Diamino-6-(5'-triphosphoryl-3',4'-trihydroxy-2'-oxopentyl)- amino-4-oxopyrimidine  (intracellular)
   Genes: SAK_1201

21. GTP 8,9-hydrolase (MNXR59148_i), EC 3.5.4.16
   H(+) + H2O + GTP ⇌ Formamidopyrimidine nucleoside triphosphate  (intracellular)
   Genes: SAK_1201

22. formamidopyrimidine nucleoside triphosphate amidohydrolase (MNXR59764_i), EC 3.5.4.16
   H2O + Formamidopyrimidine nucleoside triphosphate ⇌ 2 H(+) + formate + triaminopyrimidine triphosphate  (intracellular)
   Genes: SAK_1201